SRR9274879.asm1 (Gibbons-Lab/2021_microbiome_course_data): Nucleotides and nucleic acids
Organism: an organism or community that the file does not name
3 reactions and 2 genes.
The model file names no subsystems; reactions are grouped by the subsystem or pathway that their identifiers have in BiGG, VMH, KEGG or MetaCyc, so a group may be only a fragment of its pathway.

1. Phosphoribosylformylglycinamidine synthase, EC 6.3.5.3
   ATP + N2-Formyl-N1-(5-phospho-D-ribosyl)glycinamide + L-Glutamine + H2O -> ADP + 2-(Formamido)-N1-(5-phospho-D-ribosyl)acetamidine + L-Glutamate + 2 H+ + Phosphate  (cytosol)
   Genes: k141_79_133

2. Phosphoribosylaminoimidazole synthetase, EC 6.3.3.1
   ATP + 2-(Formamido)-N1-(5-phospho-D-ribosyl)acetamidine -> ADP + 5-amino-1-(5-phospho-D-ribosyl)imidazole + H+ + Phosphate  (cytosol)
   Genes: k141_79_129

3. Uricase, EC 1.7.3.3
   2 H2O + O2 + Urate -> Allantoin + CO2 + Hydrogen peroxide  (cytosol)